Butirosin and neomycin biosynthesis in Dehalococcoides sp. (strain GT)
Subsystem of Path2Models BMID000000141828, a genome-scale metabolic model of Dehalococcoides sp. (strain GT). It holds 2 reactions and 5 genes.
The model assigns no subsystems; reactions are grouped by the KEGG pathway of their KEGG reaction, so a group may be only a fragment of its pathway. Arrows are two-way because the pipeline did not curate directions.

1. ATP:D-glucose 6-phosphotransferase, EC 2.7.1.1, 2.7.1.2
   H(+) + beta-D-glucose 6-phosphate(2-) + ADP ⇌ ATP + D-glucopyranose  (intracellular)
   Genes: DehalGT_0049

2. FMNH2:NADP+ oxidoreductase, EC 1.5.1.-, 1.5.1.29, 1.5.1.38, 1.5.1.39
   2 H(+) + flavin mononucleotide + NADPH ⇌ FMNH2 + NADP(+)  (intracellular)
   Genes: MetaCyc_GHAK_1019_MONOMER or MetaCyc_GHAK_1025_MONOMER or MetaCyc_GHAK_1093_MONOMER or MetaCyc_GHAK_1126_MONOMER